Pathway: Fatty acid metabolism - Arthrobacter sp. Hiyo8
KEGG pathway arh01212
Organism: Arthrobacter sp. Hiyo8 (Prokaryotes > Bacteria > Actinomycetota > Arthrobacter)
Projected from a reference pathway through KEGG orthologs, so not all of it need apply to this organism.
Class: Pathway map

Fatty acid biosynthesis, initiation (module M00082, partly present)
Step 1: Acetyl-CoA => Malonyl-CoA. ATP + Acetyl-CoA + HCO3- <=> ADP + Orthophosphate + Malonyl-CoA (R00742, EC 6.4.1.2). Catalysed by acetyl-CoA/propionyl-CoA/long-chain acyl-CoA carboxylase, biotin carboxylase, biotin carboxyl carrier protein: AHiyo8_14430, AHiyo8_16050, AHiyo8_34360.
Step 2: Malonyl-CoA => Malonyl-[acyl-carrier protein]. Malonyl-CoA + Acyl-carrier protein <=> CoA + Malonyl-[acyl-carrier protein] (R01626, EC 2.3.1.39). Catalysed by [acyl-carrier-protein] S-malonyltransferase: AHiyo8_59660.
Step 3: From the substrate of step 1: Acetyl-CoA => Acetyl-[acyl-carrier protein]. Reaction R01624. No gene is listed for this step.
Step 4: Acetyl-[acyl-carrier protein] + Malonyl-[acyl-carrier protein] => Acetoacetyl-[acp]. Acetyl-[acyl-carrier protein] + Malonyl-[acyl-carrier protein] <=> Acetoacetyl-[acp] + CO2 + Acyl-carrier protein (R04355, EC 2.3.1.179). Catalysed by 3-oxoacyl-[acyl-carrier-protein] synthase II: AHiyo8_59620.
  Alternative to steps 3-4: Acetyl-CoA + Malonyl-[acyl-carrier protein] => Acetoacetyl-[acp]. Acetyl-CoA + Malonyl-[acyl-carrier protein] <=> Acetoacetyl-[acp] + CoA + CO2 (R10707, EC 2.3.1.180). Catalysed by 3-oxoacyl-[acyl-carrier-protein] synthase III: AHiyo8_59650.

Further reactions
  Acetoacetyl-[acp] => (3R)-3-Hydroxybutanoyl-[acyl-carrier protein]. (3R)-3-Hydroxybutanoyl-[acyl-carrier protein] + NADP+ <=> Acetoacetyl-[acp] + NADPH + H+ (R04533, EC 1.1.1.100). Catalysed by 3-oxoacyl-[acyl-carrier protein] reductase: AHiyo8_05240, AHiyo8_63250.
  Butyryl-[acp] + Malonyl-[acyl-carrier protein] => 3-Oxohexanoyl-[acp]. Butyryl-[acp] + Malonyl-[acyl-carrier protein] <=> 3-Oxohexanoyl-[acp] + CO2 + Acyl-carrier protein (R04952, EC 2.3.1.179). Catalysed by 3-oxoacyl-[acyl-carrier-protein] synthase II: AHiyo8_59620.
  3-Oxohexanoyl-[acp] => (3R)-3-Hydroxyhexanoyl-[acyl-carrier protein]. (3R)-3-Hydroxyhexanoyl-[acyl-carrier protein] + NADP+ <=> 3-Oxohexanoyl-[acp] + NADPH + H+ (R04953, EC 1.1.1.100). Catalysed by 3-oxoacyl-[acyl-carrier protein] reductase: AHiyo8_05240, AHiyo8_63250.
  Hexanoyl-[acp] + Malonyl-[acyl-carrier protein] => 3-Oxooctanoyl-[acp]. Hexanoyl-[acp] + Malonyl-[acyl-carrier protein] <=> 3-Oxooctanoyl-[acp] + CO2 + Acyl-carrier protein (R04957, EC 2.3.1.179). Catalysed by 3-oxoacyl-[acyl-carrier-protein] synthase II: AHiyo8_59620.
  3-Oxooctanoyl-[acp] => (3R)-3-Hydroxyoctanoyl-[acyl-carrier protein]. (3R)-3-Hydroxyoctanoyl-[acyl-carrier protein] + NADP+ <=> 3-Oxooctanoyl-[acp] + NADPH + H+ (R04536, EC 1.1.1.100). Catalysed by 3-oxoacyl-[acyl-carrier protein] reductase: AHiyo8_05240, AHiyo8_63250.
  Octanoyl-[acp] + Malonyl-[acyl-carrier protein] => 3-Oxodecanoyl-[acp]. Octanoyl-[acp] + Malonyl-[acyl-carrier protein] <=> 3-Oxodecanoyl-[acp] + CO2 + Acyl-carrier protein (R04960, EC 2.3.1.179). Catalysed by 3-oxoacyl-[acyl-carrier-protein] synthase II: AHiyo8_59620.
  3-Oxodecanoyl-[acp] => (3R)-3-Hydroxydecanoyl-[acyl-carrier protein]. (3R)-3-Hydroxydecanoyl-[acyl-carrier protein] + NADP+ <=> 3-Oxodecanoyl-[acp] + NADPH (R04534, EC 1.1.1.100). Catalysed by 3-oxoacyl-[acyl-carrier protein] reductase: AHiyo8_05240, AHiyo8_63250.
  Decanoyl-[acp] + Malonyl-[acyl-carrier protein] => 3-Oxododecanoyl-[acp]. Decanoyl-[acp] + Malonyl-[acyl-carrier protein] <=> 3-Oxododecanoyl-[acp] + CO2 + Acyl-carrier protein (R04963, EC 2.3.1.179). Catalysed by 3-oxoacyl-[acyl-carrier-protein] synthase II: AHiyo8_59620.
  3-Oxododecanoyl-[acp] => (3R)-3-Hydroxydodecanoyl-[acyl-carrier protein]. (3R)-3-Hydroxydodecanoyl-[acyl-carrier protein] + NADP+ <=> 3-Oxododecanoyl-[acp] + NADPH + H+ (R04964, EC 1.1.1.100). Catalysed by 3-oxoacyl-[acyl-carrier protein] reductase: AHiyo8_05240, AHiyo8_63250.
  Dodecanoyl-[acyl-carrier protein] + Malonyl-[acyl-carrier protein] => 3-Oxotetradecanoyl-[acp]. Dodecanoyl-[acyl-carrier protein] + Malonyl-[acyl-carrier protein] <=> 3-Oxotetradecanoyl-[acp] + CO2 + Acyl-carrier protein (R04726, EC 2.3.1.179). Catalysed by 3-oxoacyl-[acyl-carrier-protein] synthase II: AHiyo8_59620.
  3-Oxotetradecanoyl-[acp] => (3R)-3-Hydroxytetradecanoyl-[acyl-carrier protein]. (3R)-3-Hydroxytetradecanoyl-[acyl-carrier protein] + NADP+ <=> 3-Oxotetradecanoyl-[acp] + NADPH + H+ (R04566, EC 1.1.1.100). Catalysed by 3-oxoacyl-[acyl-carrier protein] reductase: AHiyo8_05240, AHiyo8_63250.
  Tetradecanoyl-[acp] + Malonyl-[acyl-carrier protein] => 3-Oxohexadecanoyl-[acp]. Tetradecanoyl-[acp] + Malonyl-[acyl-carrier protein] <=> 3-Oxohexadecanoyl-[acp] + CO2 + Acyl-carrier protein (R04968, EC 2.3.1.179). Catalysed by 3-oxoacyl-[acyl-carrier-protein] synthase II: AHiyo8_59620.
  3-Oxohexadecanoyl-[acp] => (3R)-3-Hydroxypalmitoyl-[acyl-carrier protein]. (3R)-3-Hydroxypalmitoyl-[acyl-carrier protein] + NADP+ <=> 3-Oxohexadecanoyl-[acp] + NADPH + H+ (R04543, EC 1.1.1.100). Catalysed by 3-oxoacyl-[acyl-carrier protein] reductase: AHiyo8_05240, AHiyo8_63250.
  trans-Hexadec-2-enoyl-CoA <=> (S)-3-Hydroxyhexadecanoyl-CoA. (S)-3-Hydroxyhexadecanoyl-CoA <=> trans-Hexadec-2-enoyl-CoA + H2O (R04738, EC 4.2.1.17). Catalysed by enoyl-CoA hydratase: AHiyo8_29970.
  3-Oxopalmitoyl-CoA <=> Tetradecanoyl-CoA + Acetyl-CoA. Tetradecanoyl-CoA + Acetyl-CoA <=> CoA + 3-Oxopalmitoyl-CoA (R03991, EC 2.3.1.16). Catalysed by acetyl-CoA acyltransferase: AHiyo8_10640.
  trans-Tetradec-2-enoyl-CoA <=> (S)-3-Hydroxytetradecanoyl-CoA. (S)-3-Hydroxytetradecanoyl-CoA <=> trans-Tetradec-2-enoyl-CoA + H2O (R04740, EC 4.2.1.17). Catalysed by enoyl-CoA hydratase: AHiyo8_29970.
  3-Oxotetradecanoyl-CoA <=> Lauroyl-CoA + Acetyl-CoA. Lauroyl-CoA + Acetyl-CoA <=> CoA + 3-Oxotetradecanoyl-CoA (R03858, EC 2.3.1.16). Catalysed by acetyl-CoA acyltransferase: AHiyo8_10640.
  2-trans-Dodecenoyl-CoA <=> (S)-3-Hydroxydodecanoyl-CoA. (S)-3-Hydroxydodecanoyl-CoA <=> 2-trans-Dodecenoyl-CoA + H2O (R04170, EC 4.2.1.17). Catalysed by enoyl-CoA hydratase: AHiyo8_29970.
  3-Oxododecanoyl-CoA <=> Decanoyl-CoA + Acetyl-CoA. Decanoyl-CoA + Acetyl-CoA <=> CoA + 3-Oxododecanoyl-CoA (R04742, EC 2.3.1.16). Catalysed by acetyl-CoA acyltransferase: AHiyo8_10640.
  trans-Dec-2-enoyl-CoA <=> (S)-Hydroxydecanoyl-CoA. (S)-Hydroxydecanoyl-CoA <=> trans-Dec-2-enoyl-CoA + H2O (R04744, EC 4.2.1.17). Catalysed by enoyl-CoA hydratase: AHiyo8_29970.
  3-Oxodecanoyl-CoA <=> Octanoyl-CoA + Acetyl-CoA. Octanoyl-CoA + Acetyl-CoA <=> CoA + 3-Oxodecanoyl-CoA (R03778, EC 2.3.1.16). Catalysed by acetyl-CoA acyltransferase: AHiyo8_10640.
  trans-Oct-2-enoyl-CoA <=> (S)-3-Hydroxyoctanoyl-CoA. (S)-3-Hydroxyoctanoyl-CoA <=> trans-Oct-2-enoyl-CoA + H2O (R04746, EC 4.2.1.17). Catalysed by enoyl-CoA hydratase: AHiyo8_29970.
  3-Oxooctanoyl-CoA <=> Hexanoyl-CoA + Acetyl-CoA. Hexanoyl-CoA + Acetyl-CoA <=> CoA + 3-Oxooctanoyl-CoA (R04747, EC 2.3.1.16). Catalysed by acetyl-CoA acyltransferase: AHiyo8_10640.
  trans-Hex-2-enoyl-CoA <=> (S)-Hydroxyhexanoyl-CoA. (S)-Hydroxyhexanoyl-CoA <=> trans-Hex-2-enoyl-CoA + H2O (R04749, EC 4.2.1.17). Catalysed by enoyl-CoA hydratase: AHiyo8_29970.
  3-Oxohexanoyl-CoA <=> Butanoyl-CoA + Acetyl-CoA. Acetyl-CoA + Butanoyl-CoA <=> CoA + 3-Oxohexanoyl-CoA (R01177, EC 2.3.1.16, 2.3.1.9). Catalysed by acetyl-CoA C-acetyltransferase: AHiyo8_30100, AHiyo8_50540, AHiyo8_63110, AHiyo8_63660; acetyl-CoA acyltransferase: AHiyo8_10640.
  Crotonoyl-CoA <=> (S)-3-Hydroxybutanoyl-CoA. (S)-3-Hydroxybutanoyl-CoA <=> Crotonoyl-CoA + H2O (R03026, EC 4.2.1.17). Catalysed by enoyl-CoA hydratase: AHiyo8_29970.
  Acetoacetyl-CoA <=> Acetyl-CoA. 2 Acetyl-CoA <=> CoA + Acetoacetyl-CoA (R00238, EC 2.3.1.16, 2.3.1.9). Catalysed by acetyl-CoA C-acetyltransferase: AHiyo8_30100, AHiyo8_50540, AHiyo8_63110, AHiyo8_63660; acetyl-CoA acyltransferase: AHiyo8_10640.
  Hexadecanoic acid => Palmitoyl-CoA. ATP + Hexadecanoic acid + CoA <=> AMP + Palmitoyl-CoA + Diphosphate (R01280, EC 6.2.1.3). Catalysed by long-chain-fatty-acid---CoA ligase: AHiyo8_12210.
  Hexadecanoyl-[acp] => 3-Oxostearoyl-[acp]. Hexadecanoyl-[acp] + Malonyl-[acyl-carrier protein] <=> 3-Oxostearoyl-[acp] + Acyl-carrier protein + CO2 (R07762, EC 2.3.1.179). Catalysed by 3-oxoacyl-[acyl-carrier-protein] synthase II: AHiyo8_59620.
  3-Oxostearoyl-[acp] => (3R)-3-Hydroxyoctadecanoyl-[acyl-carrier protein]. 3-Oxostearoyl-[acp] + NADPH + H+ <=> (3R)-3-Hydroxyoctadecanoyl-[acyl-carrier protein] + NADP+ (R07763, EC 1.1.1.100). Catalysed by 3-oxoacyl-[acyl-carrier protein] reductase: AHiyo8_05240, AHiyo8_63250.

Modules complete in this genome
  beta-Oxidation, acyl-CoA synthesis (M00086)
